One subsystem of bin4.mdl (vicru93/Community-scale-metabolic-modelling-in-AD), a genome-scale metabolic model of an organism or community that the file does not name: 53 reactions and 42 genes.
The model file names no subsystems; reactions are grouped by the subsystem or pathway that their identifiers have in BiGG, VMH, KEGG or MetaCyc, so a group may be only a fragment of its pathway.

1. ATP:CMP phosphotransferase, EC 2.7.4.14, 2.7.4.25
   ATP + CMP + H+ ⇌ ADP + CDP  (cytosol)
   Genes: bin4_IDBA_re-assembly_contigs.fa_assembly.RAST.CDS.541_mRNA and bin4_IDBA_re-assembly_contigs.fa_assembly.RAST.CDS.541

2. 2'-Deoxycytidine diphosphate:oxidized-thioredoxin 2'-oxidoreductase, EC 1.17.4.1
   CDP + trdrd → H2O + dCDP + trdox  (cytosol)

3. ATP:dCMP phosphotransferase, EC 2.7.4.14, 2.7.4.25
   ATP + H+ + dCMP ⇌ ADP + dCDP  (cytosol)
   Genes: bin4_IDBA_re-assembly_contigs.fa_assembly.RAST.CDS.541_mRNA and bin4_IDBA_re-assembly_contigs.fa_assembly.RAST.CDS.541

4. dCTP:cytidine 5'-phosphotransferase, EC 2.7.1.48
   dCTP + Cytidine ⇌ CMP + H+ + dCDP  (cytosol)
   Genes: bin4_IDBA_re-assembly_contigs.fa_assembly.RAST.CDS.834 and bin4_IDBA_re-assembly_contigs.fa_assembly.RAST.CDS.834_mRNA and bin4_IDBA_re-assembly_contigs.fa_assembly.RAST.CDS.75 and bin4_IDBA_re-assembly_contigs.fa_assembly.RAST.CDS.75_mRNA

5. dCTP:uridine 5'-phosphotransferase, EC 2.7.1.48
   Uridine + dCTP ⇌ H+ + UMP + dCDP  (cytosol)
   Genes: bin4_IDBA_re-assembly_contigs.fa_assembly.RAST.CDS.834 and bin4_IDBA_re-assembly_contigs.fa_assembly.RAST.CDS.834_mRNA and bin4_IDBA_re-assembly_contigs.fa_assembly.RAST.CDS.75 and bin4_IDBA_re-assembly_contigs.fa_assembly.RAST.CDS.75_mRNA

6. dATP:uridine 5'-phosphotransferase, EC 2.7.1.48
   dATP + Uridine ⇌ H+ + UMP + dADP  (cytosol)
   Genes: bin4_IDBA_re-assembly_contigs.fa_assembly.RAST.CDS.834 and bin4_IDBA_re-assembly_contigs.fa_assembly.RAST.CDS.834_mRNA and bin4_IDBA_re-assembly_contigs.fa_assembly.RAST.CDS.75 and bin4_IDBA_re-assembly_contigs.fa_assembly.RAST.CDS.75_mRNA

7. Uridine 5'-monophosphate phosphohydrolase, EC 3.1.3.5
   H2O + UMP → Phosphate + Uridine  (cytosol)
   Genes: bin4_IDBA_re-assembly_contigs.fa_assembly.RAST.CDS.3_mRNA and bin4_IDBA_re-assembly_contigs.fa_assembly.RAST.CDS.3

8. dTTP:uridine 5'-phosphotransferase, EC 2.7.1.48
   Uridine + TTP → H+ + UMP + dTDP  (cytosol)
   Genes: bin4_IDBA_re-assembly_contigs.fa_assembly.RAST.CDS.834 and bin4_IDBA_re-assembly_contigs.fa_assembly.RAST.CDS.834_mRNA and bin4_IDBA_re-assembly_contigs.fa_assembly.RAST.CDS.75 and bin4_IDBA_re-assembly_contigs.fa_assembly.RAST.CDS.75_mRNA

9. dGTP:uridine 5'-phosphotransferase, EC 2.7.1.48
   dGTP + Uridine ⇌ H+ + UMP + dGDP  (cytosol)
   Genes: bin4_IDBA_re-assembly_contigs.fa_assembly.RAST.CDS.834 and bin4_IDBA_re-assembly_contigs.fa_assembly.RAST.CDS.834_mRNA and bin4_IDBA_re-assembly_contigs.fa_assembly.RAST.CDS.75 and bin4_IDBA_re-assembly_contigs.fa_assembly.RAST.CDS.75_mRNA

10. ATP:UMP phosphotransferase, EC 2.7.4.14, 2.7.4.4, 2.7.4.22
   ATP + H+ + UMP ⇌ ADP + UDP  (cytosol)
   Genes: bin4_IDBA_re-assembly_contigs.fa_assembly.RAST.CDS.1593

11. dUTP:uridine 5'-phosphotransferase, EC 2.7.1.48
   Uridine + dUTP ⇌ H+ + UMP + dUDP  (cytosol)
   Genes: bin4_IDBA_re-assembly_contigs.fa_assembly.RAST.CDS.834 and bin4_IDBA_re-assembly_contigs.fa_assembly.RAST.CDS.834_mRNA and bin4_IDBA_re-assembly_contigs.fa_assembly.RAST.CDS.75 and bin4_IDBA_re-assembly_contigs.fa_assembly.RAST.CDS.75_mRNA

12. ITP:uridine 5'-phosphotransferase, EC 2.7.1.48
   ITP + Uridine ⇌ H+ + IDP + UMP  (cytosol)
   Genes: bin4_IDBA_re-assembly_contigs.fa_assembly.RAST.CDS.834 and bin4_IDBA_re-assembly_contigs.fa_assembly.RAST.CDS.834_mRNA and bin4_IDBA_re-assembly_contigs.fa_assembly.RAST.CDS.75 and bin4_IDBA_re-assembly_contigs.fa_assembly.RAST.CDS.75_mRNA

13. ITP:cytidine 5'-phosphotransferase, EC 2.7.1.48
   ITP + Cytidine ⇌ CMP + H+ + IDP  (cytosol)
   Genes: bin4_IDBA_re-assembly_contigs.fa_assembly.RAST.CDS.834 and bin4_IDBA_re-assembly_contigs.fa_assembly.RAST.CDS.834_mRNA and bin4_IDBA_re-assembly_contigs.fa_assembly.RAST.CDS.75 and bin4_IDBA_re-assembly_contigs.fa_assembly.RAST.CDS.75_mRNA

14. dUTP:cytidine 5'-phosphotransferase, EC 2.7.1.48
   dUTP + Cytidine ⇌ CMP + H+ + dUDP  (cytosol)
   Genes: bin4_IDBA_re-assembly_contigs.fa_assembly.RAST.CDS.834 and bin4_IDBA_re-assembly_contigs.fa_assembly.RAST.CDS.834_mRNA and bin4_IDBA_re-assembly_contigs.fa_assembly.RAST.CDS.75 and bin4_IDBA_re-assembly_contigs.fa_assembly.RAST.CDS.75_mRNA

15. ATP:dUMP phosphotransferase, EC 2.7.4.4, 2.7.4.9
   ATP + H+ + dUMP ⇌ ADP + dUDP  (cytosol)
   Genes: bin4_IDBA_re-assembly_contigs.fa_assembly.RAST.CDS.1205 and bin4_IDBA_re-assembly_contigs.fa_assembly.RAST.CDS.1205_mRNA

16. dGTP:cytidine 5'-phosphotransferase, EC 2.7.1.48
   dGTP + Cytidine ⇌ CMP + H+ + dGDP  (cytosol)
   Genes: bin4_IDBA_re-assembly_contigs.fa_assembly.RAST.CDS.834 and bin4_IDBA_re-assembly_contigs.fa_assembly.RAST.CDS.834_mRNA and bin4_IDBA_re-assembly_contigs.fa_assembly.RAST.CDS.75 and bin4_IDBA_re-assembly_contigs.fa_assembly.RAST.CDS.75_mRNA

17. ATP:dTMP phosphotransferase, EC 2.7.4.13, 2.7.4.12, 2.7.4.9
   ATP + H+ + dTMP ⇌ ADP + dTDP  (cytosol)
   Genes: bin4_IDBA_re-assembly_contigs.fa_assembly.RAST.CDS.1205 and bin4_IDBA_re-assembly_contigs.fa_assembly.RAST.CDS.1205_mRNA

18. ATP:dTDP phosphotransferase, EC 2.7.4.6
   ATP + dTDP → ADP + TTP  (cytosol)

19. dTTP:cytidine 5'-phosphotransferase, EC 2.7.1.48
   TTP + Cytidine → CMP + H+ + dTDP  (cytosol)
   Genes: bin4_IDBA_re-assembly_contigs.fa_assembly.RAST.CDS.834 and bin4_IDBA_re-assembly_contigs.fa_assembly.RAST.CDS.834_mRNA and bin4_IDBA_re-assembly_contigs.fa_assembly.RAST.CDS.75 and bin4_IDBA_re-assembly_contigs.fa_assembly.RAST.CDS.75_mRNA

20. UTP:uridine 5'-phosphotransferase, EC 2.7.1.48
   UTP + Uridine → UDP + H+ + UMP  (cytosol)
   Genes: bin4_IDBA_re-assembly_contigs.fa_assembly.RAST.CDS.834 and bin4_IDBA_re-assembly_contigs.fa_assembly.RAST.CDS.834_mRNA and bin4_IDBA_re-assembly_contigs.fa_assembly.RAST.CDS.75 and bin4_IDBA_re-assembly_contigs.fa_assembly.RAST.CDS.75_mRNA

21. Uridine:phosphate alpha-D-ribosyltransferase, EC 2.4.2.3, 2.4.2.2
   Phosphate + Uridine ⇌ Uracil + Ribose 1-phosphate  (cytosol)
   Genes: bin4_IDBA_re-assembly_contigs.fa_assembly.RAST.CDS.806 and bin4_IDBA_re-assembly_contigs.fa_assembly.RAST.CDS.806_mRNA

22. UMP:diphosphate phospho-alpha-D-ribosyltransferase, EC 2.4.2.9
   Uracil + PRPP → PPi + H+ + UMP  (cytosol)
   Genes: bin4_IDBA_re-assembly_contigs.fa_assembly.RAST.CDS.1925 and bin4_IDBA_re-assembly_contigs.fa_assembly.RAST.CDS.1925_mRNA and bin4_IDBA_re-assembly_contigs.fa_assembly.RAST.CDS.60 and bin4_IDBA_re-assembly_contigs.fa_assembly.RAST.CDS.60_mRNA

23. deoxyuridine:orthophosphate 2-deoxy-D-ribosyltransferase, EC 2.4.2.23, 2.4.2.4, 2.4.2.1, 2.4.2.3
   Phosphate + Deoxyuridine ⇌ Uracil + deoxyribose-1-phosphate  (cytosol)
   Genes: (bin4_IDBA_re-assembly_contigs.fa_assembly.RAST.CDS.147_mRNA and bin4_IDBA_re-assembly_contigs.fa_assembly.RAST.CDS.147) or (bin4_IDBA_re-assembly_contigs.fa_assembly.RAST.CDS.806 and bin4_IDBA_re-assembly_contigs.fa_assembly.RAST.CDS.806_mRNA)

24. thymidine:phosphate deoxy-alpha-D-ribosyltransferase, EC 2.4.2.4, 2.4.2.2
   Phosphate + Thymidine ⇌ Thymine + deoxyribose-1-phosphate  (cytosol)
   Genes: bin4_IDBA_re-assembly_contigs.fa_assembly.RAST.CDS.806 and bin4_IDBA_re-assembly_contigs.fa_assembly.RAST.CDS.806_mRNA

25. Cytidine:orthophosphate alpha-D-ribosyltransferase, EC 2.4.2.2
   Phosphate + Cytidine ⇌ Cytosine + Ribose 1-phosphate  (cytosol)
   Genes: bin4_IDBA_re-assembly_contigs.fa_assembly.RAST.CDS.806 and bin4_IDBA_re-assembly_contigs.fa_assembly.RAST.CDS.806_mRNA

26. GTP:uridine 5'-phosphotransferase, EC 2.7.1.48
   GTP + Uridine → GDP + H+ + UMP  (cytosol)
   Genes: bin4_IDBA_re-assembly_contigs.fa_assembly.RAST.CDS.834 and bin4_IDBA_re-assembly_contigs.fa_assembly.RAST.CDS.834_mRNA and bin4_IDBA_re-assembly_contigs.fa_assembly.RAST.CDS.75 and bin4_IDBA_re-assembly_contigs.fa_assembly.RAST.CDS.75_mRNA

27. ATP:uridine 5'-phosphotransferase, EC 2.7.1.48
   ATP + Uridine → ADP + H+ + UMP  (cytosol)
   Genes: bin4_IDBA_re-assembly_contigs.fa_assembly.RAST.CDS.834 and bin4_IDBA_re-assembly_contigs.fa_assembly.RAST.CDS.834_mRNA and bin4_IDBA_re-assembly_contigs.fa_assembly.RAST.CDS.75 and bin4_IDBA_re-assembly_contigs.fa_assembly.RAST.CDS.75_mRNA

28. dATP:cytidine 5'-phosphotransferase, EC 2.7.1.48
   dATP + Cytidine ⇌ CMP + H+ + dADP  (cytosol)
   Genes: bin4_IDBA_re-assembly_contigs.fa_assembly.RAST.CDS.834 and bin4_IDBA_re-assembly_contigs.fa_assembly.RAST.CDS.834_mRNA and bin4_IDBA_re-assembly_contigs.fa_assembly.RAST.CDS.75 and bin4_IDBA_re-assembly_contigs.fa_assembly.RAST.CDS.75_mRNA

29. NADPH:oxidized-thioredoxin oxidoreductase, EC 1.6.4.5, 1.8.1.9
   NADPH + H+ + trdox ⇌ NADP + trdrd  (cytosol)
   Genes: bin4_IDBA_re-assembly_contigs.fa_assembly.RAST.CDS.1688_mRNA and bin4_IDBA_re-assembly_contigs.fa_assembly.RAST.CDS.1688

30. 2'-Deoxycytidine 5'-monophosphate phosphohydrolase, EC 3.1.3.-, 3.1.3.5
   H2O + dCMP → Phosphate + Deoxycytidine  (cytosol)
   Genes: bin4_IDBA_re-assembly_contigs.fa_assembly.RAST.CDS.3_mRNA and bin4_IDBA_re-assembly_contigs.fa_assembly.RAST.CDS.3

31. Deoxycytidine aminohydrolase, EC 3.5.4.14, 3.5.4.5
   H2O + H+ + Deoxycytidine → NH3 + Deoxyuridine  (cytosol)
   Genes: bin4_IDBA_re-assembly_contigs.fa_assembly.RAST.CDS.148_mRNA and bin4_IDBA_re-assembly_contigs.fa_assembly.RAST.CDS.148

32. ATP:deoxyuridine 5'-phosphotransferase, EC 2.7.1.21
   ATP + Deoxyuridine → ADP + H+ + dUMP  (cytosol)
   Genes: bin4_IDBA_re-assembly_contigs.fa_assembly.RAST.CDS.76 and bin4_IDBA_re-assembly_contigs.fa_assembly.RAST.CDS.76_mRNA

33. 2'-Deoxyuridine 5'-monophosphate phosphohydrolase, EC 3.1.3.5
   H2O + dUMP → Phosphate + Deoxyuridine  (cytosol)
   Genes: bin4_IDBA_re-assembly_contigs.fa_assembly.RAST.CDS.3_mRNA and bin4_IDBA_re-assembly_contigs.fa_assembly.RAST.CDS.3

34. RXN-8850, EC 2.1.1.148
   NADPH + H+ + 5-10-Methylenetetrahydrofolate + dUMP ⇌ NADP + Tetrahydrofolate + dTMP  (cytosol)
   Genes: bin4_IDBA_re-assembly_contigs.fa_assembly.RAST.CDS.357 and bin4_IDBA_re-assembly_contigs.fa_assembly.RAST.CDS.357_mRNA

35. Thymidylate 5'-phosphohydrolase, EC 3.1.3.35, 3.1.3.5
   H2O + dTMP → Phosphate + Thymidine  (cytosol)
   Genes: bin4_IDBA_re-assembly_contigs.fa_assembly.RAST.CDS.3_mRNA and bin4_IDBA_re-assembly_contigs.fa_assembly.RAST.CDS.3

36. ATP:thymidine 5'-phosphotransferase, EC 2.7.1.21
   ATP + Thymidine → ADP + H+ + dTMP  (cytosol)
   Genes: bin4_IDBA_re-assembly_contigs.fa_assembly.RAST.CDS.76 and bin4_IDBA_re-assembly_contigs.fa_assembly.RAST.CDS.76_mRNA

37. dCMP aminohydrolase, EC 3.5.4.12
   H2O + H+ + dCMP → NH3 + dUMP  (cytosol)
   Genes: bin4_IDBA_re-assembly_contigs.fa_assembly.RAST.CDS.712

38. (S)-Dihydroorotate amidohydrolase, EC 3.5.2.3
   H2O + S-Dihydroorotate ⇌ H+ + N-Carbamoyl-L-aspartate  (cytosol)
   Genes: bin4_IDBA_re-assembly_contigs.fa_assembly.RAST.CDS.1412_mRNA and bin4_IDBA_re-assembly_contigs.fa_assembly.RAST.CDS.1412

39. Cytidine-5'-monophosphate phosphohydrolase, EC 3.1.3.91, 3.1.3.5
   H2O + CMP → Phosphate + Cytidine  (cytosol)
   Genes: bin4_IDBA_re-assembly_contigs.fa_assembly.RAST.CDS.3_mRNA and bin4_IDBA_re-assembly_contigs.fa_assembly.RAST.CDS.3

40. GTP:cytidine 5'-phosphotransferase, EC 2.7.1.48, 2.7.1.-
   GTP + Cytidine → GDP + CMP + H+  (cytosol)
   Genes: bin4_IDBA_re-assembly_contigs.fa_assembly.RAST.CDS.834 and bin4_IDBA_re-assembly_contigs.fa_assembly.RAST.CDS.834_mRNA and bin4_IDBA_re-assembly_contigs.fa_assembly.RAST.CDS.75 and bin4_IDBA_re-assembly_contigs.fa_assembly.RAST.CDS.75_mRNA

41. ATP:cytidine 5'-phosphotransferase, EC 2.7.1.213, 2.7.1.48, 2.7.1.-
   ATP + Cytidine → ADP + CMP + H+  (cytosol)
   Genes: bin4_IDBA_re-assembly_contigs.fa_assembly.RAST.CDS.834 and bin4_IDBA_re-assembly_contigs.fa_assembly.RAST.CDS.834_mRNA and bin4_IDBA_re-assembly_contigs.fa_assembly.RAST.CDS.75 and bin4_IDBA_re-assembly_contigs.fa_assembly.RAST.CDS.75_mRNA

42. UTP:cytidine 5'-phosphotransferase, EC 2.7.1.48
   UTP + Cytidine → UDP + CMP + H+  (cytosol)
   Genes: bin4_IDBA_re-assembly_contigs.fa_assembly.RAST.CDS.834 and bin4_IDBA_re-assembly_contigs.fa_assembly.RAST.CDS.834_mRNA and bin4_IDBA_re-assembly_contigs.fa_assembly.RAST.CDS.75 and bin4_IDBA_re-assembly_contigs.fa_assembly.RAST.CDS.75_mRNA

43. Cytidine aminohydrolase, EC 3.5.4.5
   H2O + H+ + Cytidine → NH3 + Uridine  (cytosol)
   Genes: bin4_IDBA_re-assembly_contigs.fa_assembly.RAST.CDS.148_mRNA and bin4_IDBA_re-assembly_contigs.fa_assembly.RAST.CDS.148

44. hydrogen-carbonate:L-glutamine amido-ligase (ADP-forming, carbamate-phosphorylating), EC 6.3.5.5
   H2O + 2 ATP + L-Glutamine + H2CO3 → 2 ADP + Phosphate + L-Glutamate + 2 H+ + Carbamoylphosphate  (cytosol)
   Genes: bin4_IDBA_re-assembly_contigs.fa_assembly.RAST.CDS.942 and bin4_IDBA_re-assembly_contigs.fa_assembly.RAST.CDS.942_mRNA and bin4_IDBA_re-assembly_contigs.fa_assembly.RAST.CDS.941 and bin4_IDBA_re-assembly_contigs.fa_assembly.RAST.CDS.941_mRNA

45. Carbamoyl-phosphate:L-aspartate carbamoyltransferase, EC 2.1.3.2
   L-Aspartate + Carbamoylphosphate → Phosphate + H+ + N-Carbamoyl-L-aspartate  (cytosol)
   Genes: (bin4_IDBA_re-assembly_contigs.fa_assembly.RAST.CDS.1778 and bin4_IDBA_re-assembly_contigs.fa_assembly.RAST.CDS.1778_mRNA) or (bin4_IDBA_re-assembly_contigs.fa_assembly.RAST.CDS.1777 and bin4_IDBA_re-assembly_contigs.fa_assembly.RAST.CDS.1777_mRNA)

46. dUTP nucleotidohydrolase, EC 3.6.1.19, 3.6.1.23
   H2O + dUTP → PPi + 2 H+ + dUMP  (cytosol)
   Genes: bin4_IDBA_re-assembly_contigs.fa_assembly.RAST.CDS.592 and bin4_IDBA_re-assembly_contigs.fa_assembly.RAST.CDS.592_mRNA

47. (S)-dihydroorotate:NAD+ oxidoreductase, EC 1.3.3.2, 1.3.1.14
   NAD + S-Dihydroorotate → NADH + H+ + Orotate  (cytosol)

48. Orotidine-5'-phosphate:diphosphate phospho-alpha-D-ribosyl-transferase, EC 2.4.2.10
   Orotate + PRPP → PPi + H+ + Orotidylic acid  (cytosol)

49. orotidine-5'-phosphate carboxy-lyase (UMP-forming), EC 4.1.1.23
   Orotidylic acid + H+ → CO2 + UMP  (cytosol)

50. Cytidine-5'-monophosphate phosphoribohydrolase, EC 3.2.2.10
   H2O + CMP → ribose-5-phosphate + Cytosine  (cytosol)

51. ATP:UDP phosphotransferase, EC 2.7.4.6
   ATP + UDP → ADP + UTP  (cytosol)

52. UTP:L-glutamine amido-ligase (ADP-forming), EC 6.3.4.2
   H2O + ATP + L-Glutamine + UTP → ADP + Phosphate + L-Glutamate + CTP + 2 H+  (cytosol)
   Genes: bin4_IDBA_re-assembly_contigs.fa_assembly.RAST.CDS.813_mRNA and bin4_IDBA_re-assembly_contigs.fa_assembly.RAST.CDS.813

53. UTP:ammonia ligase(ADP-forming), EC 6.3.4.2
   ATP + NH3 + UTP → ADP + Phosphate + CTP + 2 H+  (cytosol)
   Genes: bin4_IDBA_re-assembly_contigs.fa_assembly.RAST.CDS.813_mRNA and bin4_IDBA_re-assembly_contigs.fa_assembly.RAST.CDS.813

Genes: bin4_IDBA_re-assembly_contigs.fa_assembly.RAST.CDS.541_mRNA, bin4_IDBA_re-assembly_contigs.fa_assembly.RAST.CDS.541, bin4_IDBA_re-assembly_contigs.fa_assembly.RAST.CDS.834, bin4_IDBA_re-assembly_contigs.fa_assembly.RAST.CDS.834_mRNA, bin4_IDBA_re-assembly_contigs.fa_assembly.RAST.CDS.75, bin4_IDBA_re-assembly_contigs.fa_assembly.RAST.CDS.75_mRNA, bin4_IDBA_re-assembly_contigs.fa_assembly.RAST.CDS.3_mRNA, bin4_IDBA_re-assembly_contigs.fa_assembly.RAST.CDS.3, bin4_IDBA_re-assembly_contigs.fa_assembly.RAST.CDS.712, bin4_IDBA_re-assembly_contigs.fa_assembly.RAST.CDS.1412_mRNA, bin4_IDBA_re-assembly_contigs.fa_assembly.RAST.CDS.1412, bin4_IDBA_re-assembly_contigs.fa_assembly.RAST.CDS.806, bin4_IDBA_re-assembly_contigs.fa_assembly.RAST.CDS.806_mRNA, bin4_IDBA_re-assembly_contigs.fa_assembly.RAST.CDS.76, bin4_IDBA_re-assembly_contigs.fa_assembly.RAST.CDS.76_mRNA, bin4_IDBA_re-assembly_contigs.fa_assembly.RAST.CDS.1925, bin4_IDBA_re-assembly_contigs.fa_assembly.RAST.CDS.1925_mRNA, bin4_IDBA_re-assembly_contigs.fa_assembly.RAST.CDS.60, bin4_IDBA_re-assembly_contigs.fa_assembly.RAST.CDS.60_mRNA, bin4_IDBA_re-assembly_contigs.fa_assembly.RAST.CDS.813_mRNA, bin4_IDBA_re-assembly_contigs.fa_assembly.RAST.CDS.813, bin4_IDBA_re-assembly_contigs.fa_assembly.RAST.CDS.1778, bin4_IDBA_re-assembly_contigs.fa_assembly.RAST.CDS.1778_mRNA, bin4_IDBA_re-assembly_contigs.fa_assembly.RAST.CDS.1777, bin4_IDBA_re-assembly_contigs.fa_assembly.RAST.CDS.1777_mRNA, bin4_IDBA_re-assembly_contigs.fa_assembly.RAST.CDS.942, bin4_IDBA_re-assembly_contigs.fa_assembly.RAST.CDS.942_mRNA, bin4_IDBA_re-assembly_contigs.fa_assembly.RAST.CDS.941, bin4_IDBA_re-assembly_contigs.fa_assembly.RAST.CDS.941_mRNA, bin4_IDBA_re-assembly_contigs.fa_assembly.RAST.CDS.1205, bin4_IDBA_re-assembly_contigs.fa_assembly.RAST.CDS.1205_mRNA, bin4_IDBA_re-assembly_contigs.fa_assembly.RAST.CDS.148_mRNA, bin4_IDBA_re-assembly_contigs.fa_assembly.RAST.CDS.148, bin4_IDBA_re-assembly_contigs.fa_assembly.RAST.CDS.1593, bin4_IDBA_re-assembly_contigs.fa_assembly.RAST.CDS.147_mRNA, bin4_IDBA_re-assembly_contigs.fa_assembly.RAST.CDS.147, bin4_IDBA_re-assembly_contigs.fa_assembly.RAST.CDS.592, bin4_IDBA_re-assembly_contigs.fa_assembly.RAST.CDS.592_mRNA, bin4_IDBA_re-assembly_contigs.fa_assembly.RAST.CDS.1688_mRNA, bin4_IDBA_re-assembly_contigs.fa_assembly.RAST.CDS.1688, bin4_IDBA_re-assembly_contigs.fa_assembly.RAST.CDS.357, bin4_IDBA_re-assembly_contigs.fa_assembly.RAST.CDS.357_mRNA

Subsystem: Pyrimidine metabolism